One subsystem of AGORA2 Escherichia coli P0299483 3, a genome-scale metabolic model of Escherichia coli P0299483 3, version 2.01: 36 reactions and 22 genes.

- Ethanolamine => Acetaldehyde + Ammonium in the cytosol. Ethanolamine ammonia-lyase (EC 4.3.1.7), encoded by ECP02994833_RS09945 or ECP02994833_RS09950.
- Acetyl-CoA + D-Glucosamine 1-phosphate => N-Acetyl-D-glucosamine 1-phosphate + CoA + H+ in the cytosol. glucosamine-1-phosphate N-acetyltransferase (EC 2.3.1.157), encoded by 1125650.3.4230_5_4.peg.
- ATP + Ammonium + Undecaprenyl-diphospho-N-acetylmuramoyl-(N-acetylglucosamine)-L-alanyl-D-glutamyl-L-lysyl-D-alanyl-D-alanine => ADP + H+ + phosphate + Undecaprenyl-diphospho-N-acetylmuramoyl-(N-acetylglucosamine)-L-alanyl-D-glutaminyl-L-lysyl-D-alanyl-D-alanine in the cytosol. glutamine synthetase (uaaAgld) (EC 6.3.1.2), encoded by ECP02994833_RS02845.
- 3-hydroxyadipyl-CoA + NAD+ => 2 H+ + NADH + 3-Oxoadipyl-CoA in the cytosol. 3-hydroxybutyryl-CoA dehydrogenase (EC 1.1.1.157), no gene assigned.
- Glycerol 3-phosphate + fa6coa,Iso-C16:0 CoA Isohexadecanoyl-CoA <=> 1-hexadecanoyl-sn-glycerol 3-phosphate + CoA in the cytosol. Hexadecanoyl(palmitoyl)-glycerol-3-phosphate O-acyltransferase, encoded by ECP02994833_RS02165 or (ECP02994833_RS06745 and ECP02994833_RS16565).
- D-Glucosamine 1-phosphate <=> D-Glucosamine 6-phosphate in the cytosol. phosphoglucosamine mutase (EC 5.4.2.10), encoded by 1125650.3.3680_3.peg.
- Glycerol 3-phosphate + Stearoyl-CoA (n-C18:0CoA) => 1-octadecanoyl-sn-glycerol 3-phosphate + CoA in the cytosol. Stearoyl-glycerol-3-phosphate O-acyltransferase, encoded by ECP02994833_RS02165 or (ECP02994833_RS16565 and ECP02994833_RS06745).
- Glycerol 3-phosphate + Tetradecanoyl-CoA (n-C14:0CoA) <=> 1-tetradecanoyl-sn-glycerol 3-phosphate + CoA in the cytosol. Tetradecanoyl-CoA(myristoyl)-glycerol-3-phosphate O-acyltransferase, encoded by ECP02994833_RS02165 or (ECP02994833_RS06745 and ECP02994833_RS16565).
- dTDP-4-dehydro-6-deoxy-alpha-D-glucose(2-) + L-glutamate => 2-Oxoglutarate + dTDP-4-amino-4,6-dideoxy-D-galactose in the cytosol. dTDP-4-amino-4,6-dideoxy-D-glucose transaminase (EC 2.6.1.59), encoded by ECP02994833_RS03220.
- Acetyl-CoA + dTDP-4-amino-4,6-dideoxy-D-galactose => CoA + dTDP-4-acetamido-4,6-dideoxy-D-galactose + H+ in the cytosol. dTDP-4-amino-4,6-dideoxy-D-glucose acetyltransferase (EC 2.3.1.210), encoded by ECP02994833_RS03225.
- dTDP-4-dehydro-6-deoxy-alpha-D-glucose(2-) => dTDP-4-dehydro-6-deoxy-L-mannose(2-) in the cytosol. DTDP-4-Dehydrorhamnose 3, 5-Epimerase (EC 5.1.3.13), no gene assigned.
- Myristoyllipoteichoic acid (n=24), linked, unsubstituted + 24 UDP-N-acetyl-alpha-D-glucosamine(2-) <=> 24 H+ + Myristoyllipoteichoic acid (n=24), linked, N-acetyl-D-glucosamine + 24 UDP in the cytosol. myristoyl-lipoteichoic acid synthesis (n=24), linked, N-acetylglucosamine substituted (EC 2.7.8.-), encoded by ECP02994833_RS03255.
- Palmitoyllipoteichoic acid (n=24), linked, unsubstituted + 24 UDP-N-acetyl-alpha-D-glucosamine(2-) <=> 24 H+ + Palmitoyllipoteichoic acid (n=24), linked, N-acetyl-D-glucosamine + 24 UDP in the cytosol. palmitoyl-lipoteichoic acid synthesis (n=24), linked, N-acetylglucosamine substituted (EC 2.7.8.-), encoded by ECP02994833_RS03255.
- Stearoyllipoteichoic acid (n=24), linked, unsubstituted + 24 UDP-N-acetyl-alpha-D-glucosamine(2-) <=> 24 H+ + Stearoyllipoteichoic acid (n=24), linked, N-acetyl-D-glucosamine + 24 UDP in the cytosol. stearoyl-lipoteichoic acid synthesis (n=24), linked, N-acetylglucosamine substituted (EC 2.7.8.-), encoded by ECP02994833_RS03255.
- Anteisopentadecanoyllipoteichoic acid (n=24), linked, unsubstituted + 24 UDP-N-acetyl-alpha-D-glucosamine(2-) <=> Anteisopentadecanoyllipoteichoic acid (n=24), linked, N-acetyl-D-glucosamine + 24 H+ + 24 UDP in the cytosol. anteisopentadecanoyl-lipoteichoic acid synthesis (n=24), linked, N-acetylglucosamine substituted (EC 2.7.8.-), encoded by ECP02994833_RS03255.
- Anteisoheptadecanoyllipoteichoic acid (n=24), linked, unsubstituted + 24 UDP-N-acetyl-alpha-D-glucosamine(2-) <=> Anteisoheptadecanoyllipoteichoic acid (n=24), linked, N-acetyl-D-glucosamine + 24 H+ + 24 UDP in the cytosol. anteisoheptadecanoyl-lipoteichoic acid synthesis (n=24), linked, N-acetylglucosamine substituted (EC 2.7.8.-), encoded by ECP02994833_RS03255.
- Isotetradecanoyllipoteichoic acid (n=24), linked, unsubstituted + 24 UDP-N-acetyl-alpha-D-glucosamine(2-) <=> 24 H+ + Isotetradecanoyllipoteichoic acid (n=24), linked, N-acetyl-D-glucosamine + 24 UDP in the cytosol. isotetradecanoyl-lipoteichoic acid synthesis (n=24), linked, N-acetylglucosamine substituted (EC 2.7.8.-), encoded by ECP02994833_RS03255.
- Isopentadecanoyllipoteichoic acid (n=24), linked, unsubstituted + 24 UDP-N-acetyl-alpha-D-glucosamine(2-) <=> 24 H+ + Isopentadecanoyllipoteichoic acid (n=24), linked, N-acetyl-D-glucosamine + 24 UDP in the cytosol. isopentadecanoyl-lipoteichoic acid synthesis (n=24), linked, N-acetylglucosamine substituted (EC 2.7.8.-), encoded by ECP02994833_RS03255.
- Isohexadecanoyllipoteichoic acid (n=24), linked, unsubstituted + 24 UDP-N-acetyl-alpha-D-glucosamine(2-) <=> 24 H+ + Isohexadecanoyllipoteichoic acid (n=24), linked, N-acetyl-D-glucosamine + 24 UDP in the cytosol. isohexadecanoyl-lipoteichoic acid synthesis (n=24), linked, N-acetylglucosamine substituted (EC 2.7.8.-), encoded by ECP02994833_RS03255.
- Isoheptadecanoyllipoteichoic acid (n=24), linked, unsubstituted + 24 UDP-N-acetyl-alpha-D-glucosamine(2-) <=> 24 H+ + Isoheptadecanoyllipoteichoic acid (n=24), linked, N-acetyl-D-glucosamine + 24 UDP in the cytosol. isoheptadecanoyl-lipoteichoic acid synthesis (n=24), linked, N-acetylglucosamine substituted (EC 2.7.8.-), encoded by ECP02994833_RS03255.
- H+ + NADPH + UDP-N-acetyl-3-O-(1-carboxyvinyl)-D-glucosamine => NADP+ + UDP-N-acetylmuramate in the cytosol. UDP-N-acetylenolpyruvoylglucosamine reductase (EC 1.1.1.158), encoded by ECP02994833_RS03395.
- L-alanine + ATP + UDP-N-acetylmuramate => ADP + H+ + phosphate + UDP-N-acetylmuramoyl-L-alanine in the cytosol. UDP-N-acetylmuramoyl-L-alanine synthetase (EC 6.3.2.8), encoded by ECP02994833_RS21645.
- ATP + D-Glutamate + UDP-N-acetylmuramoyl-L-alanine => ADP + H+ + phosphate + UDP-N-acetylmuramoyl-L-alanyl-D-glutamate in the cytosol. UDP-N-acetylmuramoyl-L-alanyl-D-glutamate synthetase (EC 6.3.2.9), encoded by ECP02994833_RS21660.
- meso-2,6-Diaminoheptanedioate + ATP + UDP-N-acetylmuramoyl-L-alanyl-D-glutamate => ADP + H+ + phosphate + UDP-N-acetylmuramoyl-L-alanyl-D-gamma-glutamyl-meso-2,6-diaminopimelate in the cytosol. UDP-N-acetylmuramoyl-L-alanyl-D-glutamyl-meso-2,6-diaminopimelate synthetase (EC 6.3.2.13), encoded by ECP02994833_RS21675.
- D-Alanyl-D-alanine + ATP + UDP-N-acetylmuramoyl-L-alanyl-D-gamma-glutamyl-meso-2,6-diaminopimelate => ADP + H+ + phosphate + UDP-N-acetylmuramoyl-L-alanyl-D-glutamyl-meso-2,6-diaminopimeloyl-D-alanyl-D-alanine in the cytosol. UDP-N-acetylmuramoyl-L-alanyl-D-glutamyl-meso-2,6-diaminopimeloyl-D-alanyl-D-alanine synthetase (EC 6.3.2.15), no gene assigned.
- Undecaprenyl phosphate + UDP-N-acetylmuramoyl-L-alanyl-D-glutamyl-meso-2,6-diaminopimeloyl-D-alanyl-D-alanine => Undecaprenyl-diphospho-N-acetylmuramoyl-L-alanyl-D-glutamyl-meso-2,6-diaminopimeloyl-D-alanyl-D-alanine + UMP in the cytosol. phospho-N-acetylmuramoyl-pentapeptide-transferase (meso-2,6-diaminopimelate) (EC 2.7.8.13), encoded by ECP02994833_RS21665.
- UDP-N-acetyl-alpha-D-glucosamine(2-) + Undecaprenyl-diphospho-N-acetylmuramoyl-L-alanyl-D-glutamyl-meso-2,6-diaminopimeloyl-D-alanyl-D-alanine => H+ + Undecaprenyl-diphospho-N-acetylmuramoyl-(N-acetylglucosamine)-L-ala-D-glu-meso-2,6-diaminopimeloyl-D-ala-D-ala + UDP in the cytosol. UDP-N-acetylglucosamine-N-acetylmuramyl-(pentapeptide)pyrophosphoryl-undecaprenol N-acetylglucosamine transferase (EC 2.4.1.227), encoded by ECP02994833_RS21650.
- ATP + Ammonium + Undecaprenyl-diphospho-N-acetylmuramoyl-(N-acetylglucosamine)-L-ala-D-glu-meso-2,6-diaminopimeloyl-D-ala-D-ala => ADP + H+ + phosphate + Undecaprenyl-diphospho-N-acetylmuramoyl-(N-acetylglucosamine)-L-alanyl-D-glutaminyl-meso-2,6-diaminopimeloyl-D-alanyl-D-alanine in the cytosol. glutamine synthetase (uaagmda) (EC 6.3.1.2), encoded by ECP02994833_RS02845.
- Peptidoglycan polymer (n-1 subunits) + H+ + Undecaprenyl-diphospho-N-acetylmuramoyl-(N-acetylglucosamine)-L-ala-D-glu-meso-2,6-diaminopimeloyl-D-ala-D-ala => Peptidoglycan polymer (n subunits) + CO2 + Undecaprenyl diphosphate in the cytosol. Peptidoglycan subunit synthesis, encoded by ECP02994833_RS05250 or ECP02994833_RS21300.
- H2O + Undecaprenyl diphosphate => H+ + phosphate + Undecaprenyl phosphate in the cytosol. undecaprenyl-diphosphatase (EC 3.6.1.27), encoded by ECP02994833_RS06755.
- UDP-N-acetyl-alpha-D-glucosamine(2-) + Undecaprenyl phosphate => UMP + Undecaprenyl diphospho N-acetyl-glucosamine in the cytosol. UDP-N-acetylglucosamine:undecaprenylphosphate N-acetylglucosamine -1-phosphate transferase (EC 2.7.8.33), encoded by ECP02994833_RS03255.
- UDP-N-acetylmuramoyl-L-alanyl-gamma-D-glutamyl-L-lysyl-D-alanyl-D-alanine + Undecaprenyl phosphate => Undecaprenyl-diphospho-N-acetylmuramoyl-L-alanyl-gamma-D-glutamyl-L-lysyl-D-alanyl-D-alanine + UMP in the cytosol. phospho-N-acetylmuramoyl-pentapeptide-transferase (gamma-glutamate) (EC 2.7.8.13), encoded by ECP02994833_RS21665.
- Undecaprenyl-diphospho-N-acetylmuramoyl-L-alanyl-gamma-D-glutamyl-L-lysyl-D-alanyl-D-alanine + UDP-N-acetyl-alpha-D-glucosamine(2-) => H+ + Undecaprenyl-diphospho-N-acetylmuramoyl-(N-acetylglucosamine)-L-alanyl-gamma-D-glutamyl-L-lysyl-D-alanyl-D-alanine + UDP in the cytosol. UDP-N-acetylglucosamine-N-acetylmuramyl-(pentapeptide)pyrophosphoryl-undecaprenol N-acetylglucosamine transferase (EC 2.4.1.227), encoded by ECP02994833_RS21650.
- ATP + Ammonium + Undecaprenyl-diphospho-N-acetylmuramoyl-(N-acetylglucosamine)-L-alanyl-gamma-D-glutamyl-L-lysyl-D-alanyl-D-alanine => ADP + H+ + phosphate + Undecaprenyl-diphospho-N-acetylmuramoyl-(N-acetylglucosamine)-L-alanyl-D-isoglutaminyl-L-lysyl-D-alanyl-D-alanine in the cytosol. glutamine synthetase (uaaGgla) (EC 6.3.1.2), encoded by ECP02994833_RS02845.
- Farnesyl diphosphate + 8 Isopentenyl diphosphate => 8 Diphosphate + Undecaprenyl diphosphate in the cytosol. Undecaprenyl diphosphate synthase (EC 2.5.1.31), encoded by ECP02994833_RS21185.
- 2-Octaprenyl-6-methoxy-1,4-benzoquinone + S-Adenosyl-L-methionine => 2-Octaprenyl-3-methyl-6-methoxy-1,4-benzoquinone + S-Adenosyl-L-homocysteine + H+ in the cytosol. URFGTT (EC 2.1.1.-), encoded by 1125650.3.4331_13.peg.

Genes: ECP02994833_RS03255, ECP02994833_RS09945, ECP02994833_RS09950, 1125650.3.4230_5_4.peg, ECP02994833_RS02845, ECP02994833_RS02165, ECP02994833_RS06745, ECP02994833_RS16565, ECP02994833_RS21665, ECP02994833_RS05250, ECP02994833_RS21300, 1125650.3.3680_3.peg, ECP02994833_RS03225, ECP02994833_RS03220, ECP02994833_RS21675, ECP02994833_RS21650, ECP02994833_RS21660, ECP02994833_RS21645, ECP02994833_RS03395, ECP02994833_RS06755, ECP02994833_RS21185, 1125650.3.4331_13.peg

Subsystem: Cell wall biosynthesis